Benzoate degradation in Mycobacterium triviale
Subsystem of 1798.4 (emmamglass/ProbioticsAndWomensHealth), a genome-scale metabolic model of Mycobacterium triviale. It holds 14 reactions and 33 genes.
The model file names no subsystems; reactions are grouped by the subsystem or pathway that their identifiers have in BiGG, VMH, KEGG or MetaCyc, so a group may be only a fragment of its pathway.
Gene identifiers with a prefix, such as mche:BB28_06810, appear to be sequence matches in KEGG and can belong to other species.

1. rxn03864, EC 1.1.1.-
   2-Hydroxycyclohexane-1-carboxyl-CoA + NAD -> 2-Oxocyclohexane-1-carbonyl-CoA + NADH + H+  (cytosol)
   Genes: mche:BB28_06810 or mkr:MKOR_26920 or psea:WY02_27010 or ptx:ABW99_11415

2. 4-Carboxymuconolactone carboxy-lyase, EC 4.1.1.44
   4-Carboxymuconolactone + H+ -> CO2 + 3-oxoadipate-enol-lactone  (cytosol)
   Genes: rhy:RD110_24780 or mkr:MKOR_37050 or mhor:MSHOH_0917 or srl:SOD_c45080 or gsu:GSU1313 or mnv:MNVI_09810

3. 4-Carboxymethylbut-3-en-4-olide enol-lactonohydrolase, EC 3.1.1.24
   3-oxoadipate-enol-lactone + H2O <-> 3-Oxoadipate + H+  (cytosol)
   Genes: mmar:MODMU_2477 or nio:NITINOP_0973 or mkr:MKOR_31910 or hyb:Q5W_07060 or pdx:Psed_5053 or hrr:HZS55_12220 or palc:A0T30_08510

4. 3-hydroxypimeloyl-CoA:NAD+ oxidoreductase, EC 1.1.1.259
   3-Hydroxypimelyl-CoA + NAD <-> 3-Ketopimelyl-CoA + NADH + H+  (cytosol)
   Genes: mkr:MKOR_00130 or mkr:MKOR_37930 or cbw:RR42_s3042

5. dicarboxylate 3oxoacyl-coa thiolase (c7:0), EC 2.3.1.-
   3-Ketopimelyl-CoA + CoA <-> Glutaryl-CoA + Acetyl-CoA  (cytosol)
   Genes: mkr:MKOR_28560 or mkr:MKOR_40750 or mjd:JDM601_2546

6. 4-oxalocrotonate tautomerase, EC 5.3.2.-, 5.3.2.6
   2-Hydroxymuconate <-> 4-Oxalocrotonate  (cytosol)
   Genes: bcep:APZ15_20000

7. pimeloyl-CoA:NAD+ oxidoreductase, EC 1.3.1.62
   Pimeloyl-CoA + NAD <-> 6-Carboxyhex-2-enoyl-CoA + NADH + H+  (cytosol)
   Genes: rme:Rmet_5530 or adn:Alide_3276 or reh:H16_B0372

8. (S)-3-Hydroxybutanoyl-CoA:NADP+ oxidoreductase, EC 1.1.1.157
   NADPH + H+ + Acetoacetyl-CoA <-> NADP + (S)-3-Hydroxybutyryl-CoA  (cytosol)
   Genes: mkr:MKOR_25510

9. 2-Hydroxy-4-oxobutane-1,2,4-tricarboxylate 2,3-hydro-lyase, EC 4.2.1.83
   4-Carboxy-4-hydroxy-2-oxoadipate <-> 4-Oxalomesaconate + H2O  (cytosol)
   Genes: gfe:Gferi_14375 or sus:Acid_6637

10. benzoate 1,2-dioxygenase, EC 1.14.12.10
   NADH + O2 + H+ + Benzoate -> cis-1,2-dihydroxybenzoate + NAD  (cytosol)
   Genes: mum:FCL38_01215

11. rxn03898, EC 1.14.12.10
   NADPH + O2 + H+ + Benzoate -> NADP + cis-1,2-dihydroxybenzoate  (cytosol)
   Genes: mum:FCL38_01215

12. 4-Hydroxy-4-Methyl-2-Oxoglutarate Pyruvate-Lyase (Pyruvate-Forming), EC 4.1.3.17
   Parapyruvate <-> 2 Pyruvate  (cytosol)
   Genes: roa:Pd630_LPD07039

13. 4-Carboxy-4-Hydroxy-2-Oxoadipate Oxaloacetate-Lyase (Pyruvate-Forming), EC 4.1.3.17
   4-Carboxy-4-hydroxy-2-oxoadipate <-> Pyruvate + Oxaloacetate  (cytosol)
   Genes: roa:Pd630_LPD07039

14. rxn03896, EC 6.2.1.-
   Hexahydrobenzoic acid + ATP + CoA -> Cyclohexane-1-carboxyl-CoA + PPi + AMP + H+  (cytosol)
   Genes: paut:Pdca_39820

Genes: mche:BB28_06810, mkr:MKOR_26920, psea:WY02_27010, ptx:ABW99_11415, mmar:MODMU_2477, nio:NITINOP_0973, mkr:MKOR_31910, hyb:Q5W_07060, pdx:Psed_5053, hrr:HZS55_12220, palc:A0T30_08510, rhy:RD110_24780, mkr:MKOR_37050, mhor:MSHOH_0917, srl:SOD_c45080, gsu:GSU1313, mnv:MNVI_09810, mkr:MKOR_28560, mkr:MKOR_40750, mjd:JDM601_2546, mkr:MKOR_00130, mkr:MKOR_37930, cbw:RR42_s3042, bcep:APZ15_20000, rme:Rmet_5530, adn:Alide_3276, reh:H16_B0372, mkr:MKOR_25510, gfe:Gferi_14375, sus:Acid_6637, mum:FCL38_01215, roa:Pd630_LPD07039, paut:Pdca_39820